Exchange and demand reactions in Porphyromonas gingivalis
Subsystem of 837.83 (emmamglass/PATHGENN), a genome-scale metabolic model of Porphyromonas gingivalis. It holds 52 reactions.

Boundary reactions, extracellular, both ways: L-Histidine; L-Alanine; Co2+; Oxaloacetate; Mn2+; Tetrathionate; PAN; Phosphate; L-Leucine; Citrulline; L-Methionine; L-Tyrosine; Riboflavin; Trithionate; L-Cysteine; Ca2+; BIOT; Adenosine; Na+; Mg; Fe2+; L-Phenylalanine; L-Valine; K+; L-Proline; L-Tryptophan; Folate; Pyridoxol; Cl-; Thiamin; Deoxycytidine; Nicotinamide; Orotate; H2O; H+; Sulfite; D-mannose-6-phosphate; Nitrite; methymenaquinol 7; Ubiquinol-8; L-Arginine; L-Asparagine; L-Aspartate; L-Glutamine; L-Glutamate; Glycine; L-Isoleucine; L-Lysine; L-Serine; L-Threonine; D-Glucose.
Boundary reactions, cytosol, leaves the system: Biomass.